putrescine degradation V in an organism or community that the file does not name
Subsystem of MGYG000313261.gff (ParkinsonLab/ChickenGIT_modeling), a genome-scale metabolic model of an organism or community that the file does not name. It holds 3 reactions and 2 genes.

- 2 H+ + NADH + beta-Alanine <-> H2O + NAD + 3-Aminopropanal in the cytosol. 3-aminopropanal:NAD+ oxidoreductase (EC 1.2.1.3, 1.1.1.70), encoded by MGYG000313261_28_11384_9966.
- H2O + NAD + 4-Aminobutanal -> 2 H+ + NADH + GABA in the cytosol. 4-aminobutanal:NAD+ 1-oxidoreductase (EC 1.2.1.3, 1.1.1.70), encoded by MGYG000313261_28_11384_9966.
- 2 H2O + NAD + 1-Pyrroline -> 2 H+ + NADH + GABA in the cytosol. 1-pyrroline dehydrogenase (EC 1.2.1.19, 1.5.1.35), encoded by MGYG000313261_28_11378_9951.